Glycerophospholipid metabolism in Streptococcus anginosus SK1138
Subsystem of AGORA2 Streptococcus anginosus SK1138, a genome-scale metabolic model of Streptococcus anginosus SK1138, version 2.01. It holds 123 reactions and 36 genes.

reaction | equation | compartment | EC | gene rule | PMID
AIHPDCOATA: 14-methyl-hexa-decanoyl-ACP[acyl-carrier-protein] transferase | 14-methyl-hexa-decanoyl-ACP + CoA <-> acyl carrier protein + fa12coa,Anteiso-C17:0 CoA Anteisoheptadecanoyl-CoA | cytosol | 2.3.1.180 | HMPREF1126_RS08415 or WP_003043489.1 | -
2MBCOATA: 2-methylbutanoyl-CoA[acyl-carrier-protein] transferase | 2-methylbutanoyl-CoA(4-) + acyl carrier protein <-> 2-methylbutanoyl-ACP,2-methylbutyryl-ACP + CoA | cytosol | 2.3.1.180 | WP_003043489.1 or HMPREF1126_RS08415 | -
AIPDCOATA: 12-methyl-tetra-decanoyl-ACP[acyl-carrier-protein] transferase | 12-methyl-tetra-decanoyl-ACP + CoA <-> acyl carrier protein + fa4coa,Anteiso-C15:0 CoA Anteisopentadecanoyl-CoA | cytosol | 2.3.1.180 | WP_003043489.1 or HMPREF1126_RS08415 | -
IBCOATA: 2-methylpropionyl-CoA[acyl-carrier-protein] transferase | acyl carrier protein + isobutyryl-CoA(4-) <-> 2-methylpropionyl-ACP,isobutyryl-ACP + CoA | cytosol | 2.3.1.180 | HMPREF1126_RS08415 or WP_003043489.1 | -
IHDCOATA: 14-methyl-pentadecanoyl-ACP[acyl-carrier-protein] transferase | 14-methyl-pentadecanoyl-ACP + CoA <-> acyl carrier protein + fa6coa,Iso-C16:0 CoA Isohexadecanoyl-CoA | cytosol | 2.3.1.180 | HMPREF1126_RS08415 or WP_003043489.1 | -
IHPDCOATA: 15-methyl-hexa-decanoyl-ACP[acyl-carrier-protein] transferase | 15-methyl-hexa-decanoyl-ACP + CoA <-> acyl carrier protein + fa11coa, Iso-C17:0 CoA Isoheptadecanoyl-CoA | cytosol | 2.3.1.180 | WP_003043489.1 or HMPREF1126_RS08415 | -
IPDCOATA: 13-methyl-tetra-decanoyl-ACP[acyl-carrier-protein] transferase | 13-methyl-tetra-decanoyl-ACP + CoA <-> acyl carrier protein + fa3coa,Iso-C15:0 CoA Isopentadecanoyl-CoA | cytosol | 2.3.1.180 | WP_003043489.1 or HMPREF1126_RS08415 | -
ITDCOATA: 12-methyl-tridecanoyl-ACP[acyl-carrier-protein] transferase | 12-methyl-tridecanoyl-ACP + CoA <-> acyl carrier protein + fa1coa,Iso-C14:0 CoA Isotetradecanoyl-CoA | cytosol | 2.3.1.180 | WP_003043489.1 or HMPREF1126_RS08415 | -
IVCOATA: 3-methylbutanoyl-CoA[acyl-carrier-protein] transferase | acyl carrier protein + Isovaleryl-CoA <-> 3-methylbutanoyl-ACP,isovaleryl-ACP + CoA | cytosol | 2.3.1.180 | HMPREF1126_RS08415 or WP_003043489.1 | -
MACPMT: Malonyl CoAacyl carrier protein S malonyltransferase | acyl carrier protein + Malonyl-CoA -> CoA + Malonyl-[acyl-carrier protein] | cytosol | - | WP_003043489.1 or HMPREF1126_RS08415 | -
PMTCOATA: hexadecanoyl-ACP[acyl-carrier-protein] transferase | CoA + Palmitoyl-ACP (n-C16:0ACP) <-> acyl carrier protein + Palmitoyl-CoA (n-C16:0CoA) | cytosol | 2.3.1.180 | WP_003043489.1 or HMPREF1126_RS08415 | -
STCOATA: stearyl-ACP[acyl-carrier-protein] transferase | CoA + Octadecanoyl-ACP (n-C18:0ACP) <-> acyl carrier protein + Stearoyl-CoA (n-C18:0CoA) | cytosol | 2.3.1.180 | WP_003043489.1 or HMPREF1126_RS08415 | -
TDCOATA: tetradecanoyl-ACP[acyl-carrier-protein] transferase | CoA + Myristoyl-ACP (n-C14:0ACP) <-> acyl carrier protein + Tetradecanoyl-CoA (n-C14:0CoA) | cytosol | 2.3.1.180 | HMPREF1126_RS08415 or WP_003043489.1 | -
ACOAAGPAT140: myristoyl-1-acylglycerol-3-phosphate O-acyltransferase | 1-tetradecanoyl-sn-glycerol 3-phosphate + Tetradecanoyl-CoA (n-C14:0CoA) -> CoA + 1,2-ditetradecanoyl-sn-glycerol 3-phosphate | cytosol | 2.3.1.51 | HMPREF1126_RS04965 | -
DASYN140: CDP-diacylglycerol synthetase (n-C14:0) | CTP + H+ + 1,2-ditetradecanoyl-sn-glycerol 3-phosphate -> CDP-1,2-ditetradecanoylglycerol + Diphosphate | cytosol | 2.7.7.41 | WP_003038987.1 or HMPREF1126_RS00215 | -
PGSA140: Phosphatidylglycerol synthase (n-C14:0) | CDP-1,2-ditetradecanoylglycerol + Glycerol 3-phosphate -> CMP + H+ + Phosphatidylglycerophosphate (ditetradecanoyl, n-C14:0) | cytosol | 2.7.8.5 | WP_003027883.1 or HMPREF1126_RS03595 | -
ACOAAGPAT180: stearoyl-1-acylglycerol-3-phosphate O-acyltransferase | 1-octadecanoyl-sn-glycerol 3-phosphate + Stearoyl-CoA (n-C18:0CoA) -> CoA + 1,2-dioctadecanoyl-sn-glycerol 3-phosphate | cytosol | 2.3.1.51 | HMPREF1126_RS04965 | -
DASYN180: CDP-diacylglycerol synthetase (n-C18:0) | CTP + H+ + 1,2-dioctadecanoyl-sn-glycerol 3-phosphate -> CDP-1,2-dioctadecanoylglycerol + Diphosphate | cytosol | 2.7.7.41 | WP_003038987.1 or HMPREF1126_RS00215 | -
PGSA180: Phosphatidylglycerol synthase (n-C18:0) | CDP-1,2-dioctadecanoylglycerol + Glycerol 3-phosphate -> CMP + H+ + Phosphatidylglycerophosphate (dioctadecanoyl, n-C18:0) | cytosol | 2.7.8.5 | HMPREF1126_RS03595 or WP_003027883.1 | -
PGPP180: phosphatidylglycerol phosphate phosphatase (n-C18:0) | H2O + Phosphatidylglycerophosphate (dioctadecanoyl, n-C18:0) -> Phosphatidylglycerol (dioctadecanoyl, n-C18:0) + phosphate | cytosol | 3.1.3.27 | - | -
CLPNS180: stearoyl-cardiolipin synthase | 2 Phosphatidylglycerol (dioctadecanoyl, n-C18:0) <-> cardiolipin (tetraoctadecanoyl, n-C18:0) + Glycerol | cytosol | 2.7.8.- | HMPREF1126_RS03205 | -
CLPNS140: myristoyl-cardiolipin synthase | 2 Phosphatidylglycerol (ditetradecanoyl, n-C14:0) <-> cardiolipin (tetratetradecanoyl, n-C14:0) + Glycerol | cytosol | 2.7.8.- | HMPREF1126_RS03205 | -
CLPNS160: palmitoyl-cardiolipin synthase | 2 Phosphatidylglycerol (dihexadecanoyl, n-C16:0) <-> cardiolipin (tetrahexadecanoyl, n-C16:0) + Glycerol | cytosol | 2.7.8.- | HMPREF1126_RS03205 | -
CLPNSAI15: anteisopentadecanoyl-cardiolipin synthase | 2 Phosphatidylglycerol (12-methyl-tetradecanoyl, anteiso-C15) <-> cardiolipin (12-methyl-tetradecanoyl, anteiso-C15) + Glycerol | cytosol | 2.7.8.- | HMPREF1126_RS03205 | -
CLPNSAI17: anteisoheptadecanoyl-cardiolipin synthase | 2 Phosphatidylglycerol (14-methyl-hexadecanoyl, anteiso-C17) <-> cardiolipin (14-methyl-hexadecanoyl, anteiso-C17) + Glycerol | cytosol | 2.7.8.- | HMPREF1126_RS03205 | -
CLPNSI14: isotetradecanoyl-cardiolipin synthase | 2 Phosphatidylglycerol (12-methyltridecanoyl, iso-C14) <-> cardiolipin (12-methyl-tridecanoyl, iso-C14) + Glycerol | cytosol | 2.7.8.- | HMPREF1126_RS03205 | -
CLPNSI15: isopentadecanoyl-cardiolipin synthase | 2 Phosphatidylglycerol (13-methyltetradecanoyl, iso-C15) <-> cardiolipin (13-methyl-tetradecanoyl, iso-C15) + Glycerol | cytosol | 2.7.8.- | HMPREF1126_RS03205 | -
CLPNSI16: isohexadecanoyl-cardiolipin synthase | 2 Phosphatidylglycerol (14-methylpentadecanoyl, iso-C16) <-> cardiolipin (14-methyl-pentadecanoyl, iso-C16) + Glycerol | cytosol | 2.7.8.- | HMPREF1126_RS03205 | -
CLPNSI17: isoheptadecanoyl-cardiolipin synthase | 2 Phosphatidylglycerol (15-methyl-hexadecanoyl, iso-C17) <-> cardiolipin (15-methyl-hexadecanoyl, iso-C17) + Glycerol | cytosol | 2.7.8.- | HMPREF1126_RS03205 | -
GLYCDx: Glycerol dehydrogenase | Glycerol + NAD+ -> glycerone + H+ + NADH | cytosol | 1.1.1.6 | (WP_003041338.1 or HMPREF1126_RS05190) or (HMPREF1126_RS05190 or WP_003041338.1) | -
GLYK: Glycerol Kinase | ATP + Glycerol -> ADP + Glycerol 3-phosphate + H+ | cytosol | 2.7.1.30 | HMPREF1126_RS09600 or WP_003041804.1 | -
G3PAT120: glycerol-3-phosphate acyltransferase (C12:0) | Dodecanoyl-ACP (n-C12:0ACP) + Glycerol 3-phosphate -> 1-acyl-sn-glycerol 3-phosphate(2-) + acyl carrier protein | cytosol | 2.3.1.15 | WP_037567299.1 or (HMPREF1126_RS03825 and HMPREF1126_RS07455) | -
AGPAT120: 1-tetradecanoyl-sn-glycerol 3-phosphate O-acyltransferase (n-C12:0) | 1-acyl-sn-glycerol 3-phosphate(2-) + Dodecanoyl-ACP (n-C12:0ACP) -> acyl carrier protein + 1,2-didodecanoyl-sn-glycerol 3-phosphate | cytosol | 2.3.1.51 | HMPREF1126_RS04965 | -
DASYN120: CDP-diacylglycerol synthetase (n-C12:0) | CTP + H+ + 1,2-didodecanoyl-sn-glycerol 3-phosphate -> CDP-1,2-didodecanoylglycerol + Diphosphate | cytosol | 2.7.7.41 | HMPREF1126_RS00215 or WP_003038987.1 | -
PGSA120: Phosphatidylglycerol synthase (n-C12:0) | CDP-1,2-didodecanoylglycerol + Glycerol 3-phosphate -> CMP + H+ + Phosphatidylglycerophosphate (didodecanoyl, n-C12:0) | cytosol | 2.7.8.5 | HMPREF1126_RS03595 or WP_003027883.1 | -
G3PAT140: glycerol-3-phosphate acyltransferase (C14:0) | Glycerol 3-phosphate + Myristoyl-ACP (n-C14:0ACP) -> 1-tetradecanoyl-sn-glycerol 3-phosphate + acyl carrier protein | cytosol | 2.3.1.15 | WP_037567299.1 or (HMPREF1126_RS03825 and HMPREF1126_RS07455) | -
AGPAT140: 1-tetradecanoyl-sn-glycerol 3-phosphate O-acyltransferase (n-C14:0) | 1-tetradecanoyl-sn-glycerol 3-phosphate + Myristoyl-ACP (n-C14:0ACP) -> acyl carrier protein + 1,2-ditetradecanoyl-sn-glycerol 3-phosphate | cytosol | 2.3.1.51 | HMPREF1126_RS04965 | -
G3PAT141: glycerol-3-phosphate acyltransferase (C14:1) | Glycerol 3-phosphate + cis-tetradec-7-enoyl-[acyl-carrier protein] (n-C14:1) -> 1-tetradec-7-enoyl-sn-glycerol 3-phosphate + acyl carrier protein | cytosol | 2.3.1.15 | WP_037567299.1 or (HMPREF1126_RS07455 and HMPREF1126_RS03825) | -
AGPAT141: 1-tetradec-7-enoyl-sn-glycerol 3-phosphate O-acyltransferase (n-C14:1) | 1-tetradec-7-enoyl-sn-glycerol 3-phosphate + cis-tetradec-7-enoyl-[acyl-carrier protein] (n-C14:1) -> acyl carrier protein + 1,2-ditetradec-7-enoyl-sn-glycerol 3-phosphate | cytosol | 2.3.1.51 | HMPREF1126_RS04965 | -
DASYN141: CDP-diacylglycerol synthetase (n-C14:1) | CTP + H+ + 1,2-ditetradec-7-enoyl-sn-glycerol 3-phosphate -> CDP-1,2-ditetradec-7-enoylglycerol + Diphosphate | cytosol | 2.7.7.41 | WP_003038987.1 or HMPREF1126_RS00215 | -
PGSA141: Phosphatidylglycerol synthase (n-C14:1) | CDP-1,2-ditetradec-7-enoylglycerol + Glycerol 3-phosphate -> CMP + H+ + Phosphatidylglycerophosphate (ditetradec-7-enoyl, n-C14:1) | cytosol | 2.7.8.5 | HMPREF1126_RS03595 or WP_003027883.1 | -
G3PAT160: glycerol-3-phosphate acyltransferase (C16:0) | Glycerol 3-phosphate + Palmitoyl-ACP (n-C16:0ACP) -> 1-hexadecanoyl-sn-glycerol 3-phosphate + acyl carrier protein | cytosol | 2.3.1.15 | WP_037567299.1 or (HMPREF1126_RS03825 and HMPREF1126_RS07455) | -
ACOAAGPAT160: palmitoyl-1-acylglycerol-3-phosphate O-acyltransferase | 1-hexadecanoyl-sn-glycerol 3-phosphate + Palmitoyl-CoA (n-C16:0CoA) -> CoA + 1,2-dihexadecanoyl-sn-glycerol 3-phosphate | cytosol | 2.3.1.51 | HMPREF1126_RS04965 | -
DASYN160: CDP-diacylglycerol synthetase (n-C16:0) | CTP + H+ + 1,2-dihexadecanoyl-sn-glycerol 3-phosphate -> CDP-1,2-dihexadecanoylglycerol + Diphosphate | cytosol | 2.7.7.41 | HMPREF1126_RS00215 or WP_003038987.1 | -
PGSA160: Phosphatidylglycerol synthase (n-C16:0) | CDP-1,2-dihexadecanoylglycerol + Glycerol 3-phosphate -> CMP + H+ + Phosphatidylglycerophosphate (dihexadecanoyl, n-C16:0) | cytosol | 2.7.8.5 | WP_003027883.1 or HMPREF1126_RS03595 | -
AGPAT160: 1-hexadecanoyl-sn-glycerol 3-phosphate O-acyltransferase (n-C16:0) | 1-hexadecanoyl-sn-glycerol 3-phosphate + Palmitoyl-ACP (n-C16:0ACP) -> acyl carrier protein + 1,2-dihexadecanoyl-sn-glycerol 3-phosphate | cytosol | 2.3.1.51 | HMPREF1126_RS04965 | -
G3PAT161: glycerol-3-phosphate acyltransferase (C16:1) | Glycerol 3-phosphate + cis-hexadec-9-enoyl-[acyl-carrier protein] (n-C16:1) -> 1-hexadec-9-enoyl-sn-glycerol 3-phosphate + acyl carrier protein | cytosol | 2.3.1.15 | WP_037567299.1 or (HMPREF1126_RS07455 and HMPREF1126_RS03825) | -
AGPAT161: 1-hexadec-7-enoyl-sn-glycerol 3-phosphate O-acyltransferase (n-C16:1) | 1-hexadec-9-enoyl-sn-glycerol 3-phosphate + cis-hexadec-9-enoyl-[acyl-carrier protein] (n-C16:1) -> acyl carrier protein + 1,2-dihexadec-9-enoyl-sn-glycerol 3-phosphate | cytosol | 2.3.1.51 | HMPREF1126_RS04965 | -
DASYN161: CDP-diacylglycerol synthetase (n-C16:1) | CTP + H+ + 1,2-dihexadec-9-enoyl-sn-glycerol 3-phosphate -> CDP-1,2-dihexadec-9-enoylglycerol + Diphosphate | cytosol | 2.7.7.41 | WP_003038987.1 or HMPREF1126_RS00215 | -
PGSA161: Phosphatidylglycerol synthase (n-C16:1) | CDP-1,2-dihexadec-9-enoylglycerol + Glycerol 3-phosphate -> CMP + H+ + Phosphatidylglycerophosphate (dihexadec-9-enoyl, n-C16:1) | cytosol | 2.7.8.5 | WP_003027883.1 or HMPREF1126_RS03595 | -
G3PAT180: glycerol-3-phosphate acyltransferase (C18:0) | Glycerol 3-phosphate + Octadecanoyl-ACP (n-C18:0ACP) -> 1-octadecanoyl-sn-glycerol 3-phosphate + acyl carrier protein | cytosol | 2.3.1.15 | WP_037567299.1 or (HMPREF1126_RS07455 and HMPREF1126_RS03825) | -
AGPAT180: 1-octadecanoyl-sn-glycerol 3-phosphate O-acyltransferase (n-C18:0) | 1-octadecanoyl-sn-glycerol 3-phosphate + Octadecanoyl-ACP (n-C18:0ACP) -> acyl carrier protein + 1,2-dioctadecanoyl-sn-glycerol 3-phosphate | cytosol | 2.3.1.51 | HMPREF1126_RS04965 | -
G3PAT181: glycerol-3-phosphate acyltransferase (C18:1) | Glycerol 3-phosphate + cis-octadec-11-enoyl-[acyl-carrier protein] (n-C18:1) -> 1-octadec-11-enoyl-sn-glycerol 3-phosphate + acyl carrier protein | cytosol | 2.3.1.15 | WP_037567299.1 or (HMPREF1126_RS07455 and HMPREF1126_RS03825) | -
AGPAT181: 1-octadec-7-enoyl-sn-glycerol 3-phosphate O-acyltransferase (n-C18:1) | 1-octadec-11-enoyl-sn-glycerol 3-phosphate + cis-octadec-11-enoyl-[acyl-carrier protein] (n-C18:1) -> acyl carrier protein + 1,2-dioctadec-11-enoyl-sn-glycerol 3-phosphate | cytosol | 2.3.1.51 | HMPREF1126_RS04965 | -
DASYN181: CDP-diacylglycerol synthetase (n-C18:1) | CTP + H+ + 1,2-dioctadec-11-enoyl-sn-glycerol 3-phosphate -> CDP-1,2-dioctadec-11-enoylglycerol + Diphosphate | cytosol | 2.7.7.41 | WP_003038987.1 or HMPREF1126_RS00215 | -
PGSA181: Phosphatidylglycerol synthase (n-C18:1) | CDP-1,2-dioctadec-11-enoylglycerol + Glycerol 3-phosphate -> CMP + H+ + Phosphatidylglycerophosphate (dioctadec-11-enoyl, n-C18:1) | cytosol | 2.7.8.5 | WP_003027883.1 or HMPREF1126_RS03595 | -
G3PATAI15: anteisopentadecanoyl-glycerol-3-phosphate O-acyltransferase | fa4coa,Anteiso-C15:0 CoA Anteisopentadecanoyl-CoA + Glycerol 3-phosphate + H+ -> 1-anteisopentadecanoyl-sn-glycerol 3-phosphate (12-methyl-tetradecanoyl, anteiso-C15) + CoA | cytosol | 2.3.1.15 | WP_037567299.1 or (HMPREF1126_RS03825 and HMPREF1126_RS07455) | -
ACOAAGPATAI15: anteisopentadecanoyl-1-acylglycerol-3-phosphate O-acyltransferase | 1-anteisopentadecanoyl-sn-glycerol 3-phosphate (12-methyl-tetradecanoyl, anteiso-C15) + fa4coa,Anteiso-C15:0 CoA Anteisopentadecanoyl-CoA -> CoA + H+ + 1,2-dianteisopentadecanoyl-sn-glycerol 3-phosphate (12-methyl-tetradecanoyl, anteiso-C15) | cytosol | 2.3.1.51 | HMPREF1126_RS04965 | -
DASYNAI15: anteisopentadecanoyl-phosphatidate cytidylyltransferase | CTP + H+ + 1,2-dianteisopentadecanoyl-sn-glycerol 3-phosphate (12-methyl-tetradecanoyl, anteiso-C15) -> CDP-1,2-dianteisopentadecanoylglycerol (12-methyl-tetradecanoyl, anteiso-C15) + Diphosphate | cytosol | 2.7.7.41 | HMPREF1126_RS00215 or WP_003038987.1 | -
PGSAAI15: anteisopentadecanoyl-CDPdiacylglycerolsn-glycerol-3-phosphate 3-phosphatidyltransferase | CDP-1,2-dianteisopentadecanoylglycerol (12-methyl-tetradecanoyl, anteiso-C15) + Glycerol 3-phosphate -> CMP + H+ + Phosphatidylglycerophosphate (12-methyl-tetradecanoyl, anteiso-C15) | cytosol | 2.7.8.5 | HMPREF1126_RS03595 or WP_003027883.1 | -
G3PATAI17: anteisoheptadecanoyl-glycerol-3-phosphate O-acyltransferase | fa12coa,Anteiso-C17:0 CoA Anteisoheptadecanoyl-CoA + Glycerol 3-phosphate -> 1-anteisoheptadecanoyl-sn-glycerol 3-phosphate (14-methyl-hexadecanoyl, anteiso-C17) + CoA | cytosol | 2.3.1.15 | WP_037567299.1 or (HMPREF1126_RS03825 and HMPREF1126_RS07455) | -
ACOAAGPATAI17: anteisoheptadecanoyl-1-acylglycerol-3-phosphate O-acyltransferase | 1-anteisoheptadecanoyl-sn-glycerol 3-phosphate (14-methyl-hexadecanoyl, anteiso-C17) + fa12coa,Anteiso-C17:0 CoA Anteisoheptadecanoyl-CoA -> CoA + 1,2-dianteisoheptadecanoyl-sn-glycerol 3-phosphate (14-methyl-hexadecanoyl, anteiso-C17) | cytosol | 2.3.1.51 | HMPREF1126_RS04965 | -
DASYNAI17: anteisoheptadecanoyl-phosphatidate cytidylyltransferase | CTP + H+ + 1,2-dianteisoheptadecanoyl-sn-glycerol 3-phosphate (14-methyl-hexadecanoyl, anteiso-C17) -> CDP-1,2-dianteisoheptadecanoylglycerol (14-methyl-hexadecanoyl, anteiso-C17) + Diphosphate | cytosol | 2.7.7.41 | WP_003038987.1 or HMPREF1126_RS00215 | -
PGSAAI17: anteisoheptadecanoyl-CDPdiacylglycerolsn-glycerol-3-phosphate 3-phosphatidyltransferase | CDP-1,2-dianteisoheptadecanoylglycerol (14-methyl-hexadecanoyl, anteiso-C17) + Glycerol 3-phosphate -> CMP + H+ + Phosphatidylglycerophosphate (14-methyl-hexadecanoyl, anteiso-C17) | cytosol | 2.7.8.5 | HMPREF1126_RS03595 or WP_003027883.1 | -
PGPPAI17: anteisoheptadecanoyl-Phosphatidylglycerophosphate phosphohydrolase | H2O + Phosphatidylglycerophosphate (14-methyl-hexadecanoyl, anteiso-C17) -> Phosphatidylglycerol (14-methyl-hexadecanoyl, anteiso-C17) + phosphate | cytosol | 3.1.3.27 | - | -
PSSAAI17: anteisoheptadecanoyl-CDPdiacylglycerol-serine O-phosphatidyltransferase | CDP-1,2-dianteisoheptadecanoylglycerol (14-methyl-hexadecanoyl, anteiso-C17) + L-serine -> CMP + H+ + Phosphatidylserine (14-methyl-hexadecanoyl, anteiso-C17) | cytosol | 2.7.8.8 | - | -
PSDAI17: anteisoheptadecanoyl-phosphatidylserine decarboxylase | H+ + Phosphatidylserine (14-methyl-hexadecanoyl, anteiso-C17) -> CO2 + Phosphatidylethanolamine (14-methyl-hexadecanoyl, anteiso-C17) | cytosol | 4.1.1.65 | - | -
PAAI17P: anteisoheptadecanoyl-phosphatidic acid phosphatase | H2O + 1,2-dianteisoheptadecanoyl-sn-glycerol 3-phosphate (14-methyl-hexadecanoyl, anteiso-C17) -> 1,2-Dianteisoheptadecanoyl-sn-glycerol + phosphate | cytosol | 3.1.3.4 | - | -
AIHDUDPMG: anteisoheptadecanoyl-UDP-glucosyltransferase (monoglucosyl) | 1,2-Dianteisoheptadecanoyl-sn-glycerol + UDPglucose <-> H+ + Monoglucosyl-1,2 dianteisoheptadecanoylglycerol + UDP | cytosol | - | - | -
AIHDUPDG: anteisoheptadecanoyl-UDP-glucosyltransferase (diglucosyl) | Monoglucosyl-1,2 dianteisoheptadecanoylglycerol + UDPglucose <-> Diglucosyl-1,2 dianteisoheptadecanoylglycerol + H+ + UDP | cytosol | - | - | -
IAHDGK: anteisoheptadecanoyl-Diacylglycerol kinase | 1,2-Dianteisoheptadecanoyl-sn-glycerol + ATP -> ADP + H+ + 1,2-dianteisoheptadecanoyl-sn-glycerol 3-phosphate (14-methyl-hexadecanoyl, anteiso-C17) | cytosol | 2.7.1.107 | HMPREF1126_RS08080 or WP_003042966.1 | -
G3PATI14: isotetradecanoyl-glycerol-3-phosphate O-acyltransferase | Glycerol 3-phosphate + H+ + fa1coa,Iso-C14:0 CoA Isotetradecanoyl-CoA -> 1-isotetradecanoyl-sn-glycerol 3-phosphate (12-methyl-tridecanoyl, iso-C14) + CoA | cytosol | 2.3.1.15 | WP_037567299.1 or (HMPREF1126_RS07455 and HMPREF1126_RS03825) | -
ACOAAGPATI14: isotetradecanoyl-1-acylglycerol-3-phosphate O-acyltransferase | 1-isotetradecanoyl-sn-glycerol 3-phosphate (12-methyl-tridecanoyl, iso-C14) + fa1coa,Iso-C14:0 CoA Isotetradecanoyl-CoA -> CoA + H+ + 1,2-diisotetradecanoyl-sn-glycerol 3-phosphate (12-methyl-tridecanoyl, iso-C14) | cytosol | 2.3.1.51 | HMPREF1126_RS04965 | -
DASYNI14: isotetradecanoyl-phosphatidate cytidylyltransferase | CTP + H+ + 1,2-diisotetradecanoyl-sn-glycerol 3-phosphate (12-methyl-tridecanoyl, iso-C14) -> CDP-1,2-diisotetradecanoylglycerol (12-methyl-tridecanoyl, iso-C14) + Diphosphate | cytosol | 2.7.7.41 | HMPREF1126_RS00215 or WP_003038987.1 | -
PGSAI14: isotetradecanoyl-CDPdiacylglycerolsn-glycerol-3-phosphate 3-phosphatidyltransferase | CDP-1,2-diisotetradecanoylglycerol (12-methyl-tridecanoyl, iso-C14) + Glycerol 3-phosphate -> CMP + H+ + Phosphatidylglycerophosphate (12-methyltridecanoyl, iso-C14) | cytosol | 2.7.8.5 | HMPREF1126_RS03595 or WP_003027883.1 | -
G3PATI15: isopentadecanoyl-glycerol-3-phosphate O-acyltransferase | Glycerol 3-phosphate + H+ + fa3coa,Iso-C15:0 CoA Isopentadecanoyl-CoA -> 1-isopentadecanoyl-sn-glycerol 3-phosphate (13-methyl-tetradecanoyl, iso-C15) + CoA | cytosol | 2.3.1.15 | WP_037567299.1 or (HMPREF1126_RS07455 and HMPREF1126_RS03825) | -
ACOAAGPATI15: isopentadecanoyl-1-acylglycerol-3-phosphate O-acyltransferase | 1-isopentadecanoyl-sn-glycerol 3-phosphate (13-methyl-tetradecanoyl, iso-C15) + fa3coa,Iso-C15:0 CoA Isopentadecanoyl-CoA -> CoA + H+ + 1,2-diisopentadecanoyl-sn-glycerol 3-phosphate (13-methyl-tetradecanoyl, iso-C15) | cytosol | 2.3.1.51 | HMPREF1126_RS04965 | -
DASYNI15: isopentadecanoyl-phosphatidate cytidylyltransferase | CTP + H+ + 1,2-diisopentadecanoyl-sn-glycerol 3-phosphate (13-methyl-tetradecanoyl, iso-C15) -> CDP-1,2-diisopentadecanoylglycerol (13-methyl-tetradecanoyl, iso-C15) + Diphosphate | cytosol | 2.7.7.41 | WP_003038987.1 or HMPREF1126_RS00215 | -
PGSAI15: isopentadecanoyl-CDPdiacylglycerolsn-glycerol-3-phosphate 3-phosphatidyltransferase | CDP-1,2-diisopentadecanoylglycerol (13-methyl-tetradecanoyl, iso-C15) + Glycerol 3-phosphate -> CMP + H+ + Phosphatidylglycerophosphate (13-methyltetradecanoyl, iso-C15) | cytosol | 2.7.8.5 | HMPREF1126_RS03595 or WP_003027883.1 | -
G3PATI16: isohexadecanoyl-glycerol-3-phosphate O-acyltransferase | Glycerol 3-phosphate + H+ + fa6coa,Iso-C16:0 CoA Isohexadecanoyl-CoA -> 1-isohexadecanoyl-sn-glycerol 3-phosphate (14-methyl-pentadecanoyl, iso-C16) + CoA | cytosol | 2.3.1.15 | WP_037567299.1 or (HMPREF1126_RS03825 and HMPREF1126_RS07455) | -
ACOAAGPATI16: isohexadecanoyl-1-acylglycerol-3-phosphate O-acyltransferase | 1-isohexadecanoyl-sn-glycerol 3-phosphate (14-methyl-pentadecanoyl, iso-C16) + fa6coa,Iso-C16:0 CoA Isohexadecanoyl-CoA -> CoA + H+ + 1,2-diisohexadecanoyl-sn-glycerol 3-phosphate (14-methyl-pentadecanoyl, iso-C16) | cytosol | 2.3.1.51 | HMPREF1126_RS04965 | -
DASYNI16: isohexadecanoyl-phosphatidate cytidylyltransferase | CTP + H+ + 1,2-diisohexadecanoyl-sn-glycerol 3-phosphate (14-methyl-pentadecanoyl, iso-C16) -> CDP-1,2-diisohexadecanoylglycerol (14-methyl-pentadecanoyl, iso-C16) + Diphosphate | cytosol | 2.7.7.41 | HMPREF1126_RS00215 or WP_003038987.1 | -
PGSAI16: isohexadecanoyl-CDPdiacylglycerolsn-glycerol-3-phosphate 3-phosphatidyltransferase | CDP-1,2-diisohexadecanoylglycerol (14-methyl-pentadecanoyl, iso-C16) + Glycerol 3-phosphate -> CMP + H+ + Phosphatidylglycerophosphate (14-methylpentadecanoyl, iso-C16) | cytosol | 2.7.8.5 | WP_003027883.1 or HMPREF1126_RS03595 | -
G3PATI17: isoheptadecanoyl-glycerol-3-phosphate O-acyltransferase | Glycerol 3-phosphate + fa11coa, Iso-C17:0 CoA Isoheptadecanoyl-CoA -> 1-isoheptadecanoyl-sn-glycerol 3-phosphate (15-methyl-hexadecanoyl, iso-C17) + CoA | cytosol | 2.3.1.15 | WP_037567299.1 or (HMPREF1126_RS07455 and HMPREF1126_RS03825) | -
ACOAAGPATI17: isoheptadecanoyl-1-acylglycerol-3-phosphate O-acyltransferase | 1-isoheptadecanoyl-sn-glycerol 3-phosphate (15-methyl-hexadecanoyl, iso-C17) + fa11coa, Iso-C17:0 CoA Isoheptadecanoyl-CoA -> CoA + 1,2-diisoheptadecanoyl-sn-glycerol 3-phosphate (15-methyl-hexadecanoyl, iso-C17) | cytosol | 2.3.1.51 | HMPREF1126_RS04965 | -
DASYNI17: isoheptadecanoyl-phosphatidate cytidylyltransferase | CTP + H+ + 1,2-diisoheptadecanoyl-sn-glycerol 3-phosphate (15-methyl-hexadecanoyl, iso-C17) -> CDP-1,2-diisoheptadecanoylglycerol (15-methyl-hexadecanoyl, iso-C17) + Diphosphate | cytosol | 2.7.7.41 | WP_003038987.1 or HMPREF1126_RS00215 | -
PGSAI17: isoheptadecanoyl-CDPdiacylglycerolsn-glycerol-3-phosphate 3-phosphatidyltransferase | CDP-1,2-diisoheptadecanoylglycerol (15-methyl-hexadecanoyl, iso-C17) + Glycerol 3-phosphate -> CMP + H+ + Phosphatidylglycerophosphate (15-methyl-hexadecanoyl, iso-C17) | cytosol | 2.7.8.5 | HMPREF1126_RS03595 or WP_003027883.1 | -
PGPPI17: isoheptadecanoyl-Phosphatidylglycerophosphate phosphohydrolase | H2O + Phosphatidylglycerophosphate (15-methyl-hexadecanoyl, iso-C17) -> Phosphatidylglycerol (15-methyl-hexadecanoyl, iso-C17) + phosphate | cytosol | 3.1.3.27 | - | -
PSSAI17: isoheptadecanoyl-CDPdiacylglycerol-serine O-phosphatidyltransferase | CDP-1,2-diisoheptadecanoylglycerol (15-methyl-hexadecanoyl, iso-C17) + L-serine -> CMP + H+ + Phosphatidylserine (15-methyl-hexadecanoyl, iso-C17) | cytosol | 2.7.8.8 | - | -
PSDI17: isoheptadecanoyl-phosphatidylserine decarboxylase | H+ + Phosphatidylserine (15-methyl-hexadecanoyl, iso-C17) -> CO2 + Phosphatidylethanolamine (15-methyl-hexadecanoyl, iso-C17) | cytosol | 4.1.1.65 | - | -
PAI17P: isoheptadecanoyl-phosphatidic acid phosphatase | H2O + 1,2-diisoheptadecanoyl-sn-glycerol 3-phosphate (15-methyl-hexadecanoyl, iso-C17) -> 1,2-Diisoheptadecanoyl-sn-glycerol + phosphate | cytosol | 3.1.3.4 | - | -
IHDGK: isoheptadecanoyl-Diacylglycerol kinase | 1,2-Diisoheptadecanoyl-sn-glycerol + ATP -> ADP + H+ + 1,2-diisoheptadecanoyl-sn-glycerol 3-phosphate (15-methyl-hexadecanoyl, iso-C17) | cytosol | 2.7.1.107 | WP_003042966.1 or HMPREF1126_RS08080 | -
G3PCT: glycerol-3-phosphate cytidylyltransferase | CTP + Glycerol 3-phosphate + H+ -> CDPglycerol + Diphosphate | cytosol | 2.7.7.39 | - | -
G3PD1: Glycerol-3-Phosphate Dehydrogenase (NAD) | Glycerol 3-phosphate + NAD+ <-> Dihydroxyacetone phosphate + H+ + NADH | cytosol | 1.1.1.94 | HMPREF1126_RS05480 or HMPREF1126_RS05480 | -
ALKP: Alkaline Phosphatase | Dihydroxyacetone phosphate + H2O -> glycerone + phosphate | cytosol | 3.1.3.1 | WP_037567229.1 | -
GPOAT: Acyl-CoA:glycerone-phosphate O-acyltransferase | Acyl coenzyme A + Dihydroxyacetone phosphate <-> 1-acylglycerone 3-phosphate(2-) + CoA + H+ | cytosol | - | WP_003027724.1 or HMPREF1126_RS02205 | -
G3PD2: glycerol-3-phosphate dehydrogenase (NADP) | Glycerol 3-phosphate + NADP+ -> Dihydroxyacetone phosphate + H+ + NADPH | cytosol | 1.1.1.94 | HMPREF1126_RS05480 or HMPREF1126_RS05480 | -
G3PD5: glycerol-3-phosphate dehydrogenase (ubiquinone-8) | Glycerol 3-phosphate + Ubiquinone-8 -> Dihydroxyacetone phosphate + Ubiquinol-8 | cytosol | 1.1.99.5 | WP_003041825.1 | -
G3PD8: glycerol 3 phosphate dehydrogenase FAD | FAD + Glycerol 3-phosphate -> Dihydroxyacetone phosphate + FADH2 | cytosol | 1.1.5.3 | WP_003041825.1 | -
PSSA180: Phosphatidylserine syntase (n-C18:0) | CDP-1,2-dioctadecanoylglycerol + L-serine -> CMP + H+ + phosphatidylserine (dioctadecanoyl, n-C18:0) | cytosol | 2.7.8.8 | - | -
PSD180: Phosphatidylserine decarboxylase (n-C18:0) | H+ + phosphatidylserine (dioctadecanoyl, n-C18:0) -> CO2 + phosphatidylethanolamine (dioctadecanoyl, n-C18:0) | cytosol | 4.1.1.65 | - | -
APAT: apolipoprotein N acyl transferase | Acetyl-CoA + H2O + 2,3,4,5-Tetrahydrodipicolinate <-> N Acetyl L 2 amino 6 oxopimelate + CoA | cytosol | 2.3.1.- | 1161422.3.786.peg | -
CTPF6PT: CTP:D-fructose-6-phosphate 1-phosphotransferase | CTP + D-Fructose 6-phosphate <-> CDP + D-Fructose 1,6-bisphosphate + H+ | cytosol | - | HMPREF1126_RS00100 | -
DAGK120: diacylglycerol kinase (n-C12:0) | 1,2-Diacyl-sn-glycerol (didodecanoyl, n-C12:0) + ATP -> ADP + H+ + 1,2-didodecanoyl-sn-glycerol 3-phosphate | cytosol | 2.7.1.107 | WP_003042966.1 or HMPREF1126_RS08080 | -
DAGK140: diacylglycerol kinase (n-C14:0) | 1,2-Diacyl-sn-glycerol (ditetradecanoyl, n-C14:0) + ATP -> ADP + H+ + 1,2-ditetradecanoyl-sn-glycerol 3-phosphate | cytosol | 2.7.1.107 | HMPREF1126_RS08080 or WP_003042966.1 | -
DAGK141: diacylglycerol kinase (n-C14:1) | 1,2-Diacyl-sn-glycerol (ditetradec-7-enoyl, n-C14:1) + ATP -> ADP + H+ + 1,2-ditetradec-7-enoyl-sn-glycerol 3-phosphate | cytosol | 2.7.1.107 | HMPREF1126_RS08080 or WP_003042966.1 | -
DAGK160: diacylglycerol kinase (n-C16:0) | 1,2-Diacyl-sn-glycerol (dihexadecanoyl, n-C16:0) + ATP -> ADP + H+ + 1,2-dihexadecanoyl-sn-glycerol 3-phosphate | cytosol | 2.7.1.107 | WP_003042966.1 or HMPREF1126_RS08080 | -
DAGK161: diacylglycerol kinase (n-C16:1) | 1,2-Diacyl-sn-glycerol (dihexadec-9-enoyl, n-C16:1) + ATP -> ADP + H+ + 1,2-dihexadec-9-enoyl-sn-glycerol 3-phosphate | cytosol | 2.7.1.107 | HMPREF1126_RS08080 or WP_003042966.1 | -
DAGK180: diacylglycerol kinase (n-C18:0) | 1,2-Diacyl-sn-glycerol (dioctadecanoyl, n-C18:0) + ATP -> ADP + H+ + 1,2-dioctadecanoyl-sn-glycerol 3-phosphate | cytosol | 2.7.1.107 | WP_003042966.1 or HMPREF1126_RS08080 | -
DAGK181: diacylglycerol kinase (n-C18:1) | 1,2-Diacyl-sn-glycerol (dioctadec-11-enoyl, n-C18:1) + ATP -> ADP + H+ + 1,2-dioctadec-11-enoyl-sn-glycerol 3-phosphate | cytosol | 2.7.1.107 | HMPREF1126_RS08080 or WP_003042966.1 | -
EPCTX: Ethanolamine-Phosphate Cytidylyltransferase | (2-Aminoethyl)phosphonate + CTP + H+ -> CMP-2-aminoethylphosphonate + Diphosphate | cytosol | 2.7.7.14 | HMPREF1126_RS00755 | -
GPDDA1: Glycerophosphodiester Phosphodiesterase (Glycerophosphocholine) | sn-Glycero-3-phosphocholine + H2O -> Choline + Glycerol 3-phosphate + H+ | cytosol | 3.1.4.2, 3.1.4.46 | WP_003041635.1 or HMPREF1126_RS05430 | -
CHOLDH: Choline dehydrogenase (NADP) | Choline + NADP+ <-> betaine aldehyde + H+ + NADPH | cytosol | - | HMPREF1126_RS08115 or HMPREF1126_RS04050 or HMPREF1126_RS05680 | -
CHOLK: Choline Kinase | ATP + Choline -> ADP + choline phosphate(1-) + H+ | cytosol | 2.7.1.32 | HMPREF1126_RS05395 or WP_003041643.1 | -
GPDDA2: Glycerophosphodiester phosphodiesterase (Glycerophosphoethanolamine) | sn-Glycero-3-phosphoethanolamine + H2O -> Ethanolamine + Glycerol 3-phosphate + H+ | cytosol | 3.1.4.46 | HMPREF1126_RS05430 or WP_003041635.1 | -
GPDDA4: Glycerophosphodiester phosphodiesterase (Glycerophosphoglycerol) | Glycerophosphoglycerol + H2O -> Glycerol 3-phosphate + Glycerol + H+ | cytosol | 3.1.4.46 | HMPREF1126_RS05430 or WP_003041635.1 | -
IAPDGK: anteisopentadecanoyl-Diacylglycerol kinase | 1,2-Dianteisopentadecanoyl-sn-glycerol + ATP -> ADP + H+ + 1,2-dianteisopentadecanoyl-sn-glycerol 3-phosphate (12-methyl-tetradecanoyl, anteiso-C15) | cytosol | 2.7.1.107 | WP_003042966.1 or HMPREF1126_RS08080 | -
IHXDGK: isohexadecanoyl-Diacylglycerol kinase | 1,2-Diisohexadecanoyl-sn-glycerol + ATP -> ADP + H+ + 1,2-diisohexadecanoyl-sn-glycerol 3-phosphate (14-methyl-pentadecanoyl, iso-C16) | cytosol | 2.7.1.107 | WP_003042966.1 or HMPREF1126_RS08080 | -
IPDGK: isopentadecanoyl-Diacylglycerol kinase | 1,2-Diisopentadecanoyl-sn-glycerol + ATP -> ADP + H+ + 1,2-diisopentadecanoyl-sn-glycerol 3-phosphate (13-methyl-tetradecanoyl, iso-C15) | cytosol | 2.7.1.107 | HMPREF1126_RS08080 or WP_003042966.1 | -
ITDGK: isotetradecanoyl-Diacylglycerol kinase | 1,2-Diisotetradecanoyl-sn-glycerol + ATP -> ADP + H+ + 1,2-diisotetradecanoyl-sn-glycerol 3-phosphate (12-methyl-tridecanoyl, iso-C14) | cytosol | 2.7.1.107 | WP_003042966.1 or HMPREF1126_RS08080 | -
LPCHOL23AM: Lysolecithin 2,3-acylmutase | 2-Acyl-Sn-Glycero-3-Phosphocholine <-> lysophosphatidylcholine | cytosol | - | WP_003040457.1 or HMPREF1126_RS01860 | -
PETHCT: Phosphoethanolamine Cytidyltransferase | CTP + O-phosphonatoethanaminium(1-) + H+ -> CDP-ethanolamine(1-) + Diphosphate | cytosol | 2.7.7.14 | HMPREF1126_RS00755 | -
AGLPET: Alkyl Acylglycerol Phosphoethanolamine Transferase | 1-alkyl 2-acylglycerol + CDP-ethanolamine(1-) + H+ -> 1-alkyl 2-acylglycerol 3-phosphoethanolamine + CMP + H2O | cytosol | - | WP_003043196.1 or HMPREF1126_RS08775 | -

Genes: WP_003043489.1, HMPREF1126_RS08415, HMPREF1126_RS04965, WP_003043196.1, HMPREF1126_RS08775, WP_037567229.1, 1161422.3.786.peg, HMPREF1126_RS08115, HMPREF1126_RS04050, HMPREF1126_RS05680, HMPREF1126_RS05395, WP_003041643.1, HMPREF1126_RS03205, HMPREF1126_RS00100, WP_003042966.1, HMPREF1126_RS08080, HMPREF1126_RS00215, WP_003038987.1, HMPREF1126_RS00755, WP_037567299.1, HMPREF1126_RS03825, HMPREF1126_RS07455, HMPREF1126_RS05480, WP_003041825.1, WP_003041338.1, HMPREF1126_RS05190, HMPREF1126_RS09600, WP_003041804.1, WP_003041635.1, HMPREF1126_RS05430, WP_003027724.1, HMPREF1126_RS02205, WP_003040457.1, HMPREF1126_RS01860, HMPREF1126_RS03595, WP_003027883.1